# Cardiolipin Biosynthesis CL(18:1(9Z)/18:0/20:4(5Z,8Z,11Z,14Z)/18:1(9Z)) (SMP0070864, PW071880)

Organism: Mus musculus
Category: Metabolic

## Reactions
1. NADH + Dihydroxyacetone phosphate + Hydrogen Ion => NAD + Glycerol 3-phosphate; enzyme: Glycerol-3-phosphate dehydrogenase [NAD(+)], cytoplasmic (Gpd1)
2. Oleoyl-CoA + Glycerol 3-phosphate => Coenzyme A + LPA(18:1(9Z)/0:0); enzyme: Glycerol-3-phosphate acyltransferase 1, mitochondrial (Gpam)
3. LPA(18:1(9Z)/0:0) + Stearoyl-CoA => Coenzyme A + PA(18:1(9Z)/18:0); enzyme: 1-acyl-sn-glycerol-3-phosphate acyltransferase epsilon (Agpat5)
4. Transport: PA(18:1(9Z)/18:0) [Mitochondrial Outer Membrane] => PA(18:1(9Z)/18:0) [Mitochondrial Inner Membrane]
5. Cytidine triphosphate + PA(18:1(9Z)/18:0) => CDP-DG(18:1(9Z)/18:0) + Pyrophosphate; enzyme: Phosphatidate cytidylyltransferase 2 (Cds2); EC 2.7.7.41
6. CDP-DG(18:1(9Z)/18:0) + Glycerol 3-phosphate => Cytidine monophosphate + PGP(18:1(9Z)/18:0); enzyme: CDP-diacylglycerol--glycerol-3-phosphate 3-phosphatidyltransferase, mitochondrial (Pgs1); EC 2.7.8.5
7. Water + PGP(18:1(9Z)/18:0) => PG(18:1(9Z)/18:0) + Phosphate; enzyme: Phosphatidylglycerophosphatase and protein-tyrosine phosphatase 1 (Ptpmt1)
8. CDP-DG(20:4(5Z,8Z,11Z,14Z)/18:1(9Z)) + PG(18:1(9Z)/18:0) => Cytidine monophosphate + CL(18:1(9Z)/18:0/20:4(5Z,8Z,11Z,14Z)/18:1(9Z)); enzyme: Cardiolipin synthase (CMP-forming) (Crls1)

## Linked pathways
Glycolysis via Dihydroxyacetone phosphate

## Proteins
Glycerol-3-phosphate acyltransferase 1, mitochondrial (Gpam, Q61586); Phosphatidylglycerophosphatase and protein-tyrosine phosphatase 1 (Ptpmt1, Q66GT5); CDP-diacylglycerol--glycerol-3-phosphate 3-phosphatidyltransferase, mitochondrial (Pgs1, Q8BHF7); Phosphatidate cytidylyltransferase 2 (Cds2, Q99L43); 1-acyl-sn-glycerol-3-phosphate acyltransferase epsilon (Agpat5, Q9D1E8); Cardiolipin synthase (CMP-forming) (Crls1, Q80ZM8); Glycerol-3-phosphate dehydrogenase [NAD(+)], cytoplasmic (Gpd1, P13707)

## Metabolites
CDP-DG(18:1(9Z)/18:0); CDP-DG(20:4(5Z,8Z,11Z,14Z)/18:1(9Z)); CL(18:1(9Z)/18:0/20:4(5Z,8Z,11Z,14Z)/18:1(9Z)); Coenzyme A; Cytidine monophosphate; Cytidine triphosphate; Dihydroxyacetone phosphate; Glycerol 3-phosphate; Hydrogen Ion; LPA(18:1(9Z)/0:0); NAD; NADH; Oleoyl-CoA; PA(18:1(9Z)/18:0); PG(18:1(9Z)/18:0); PGP(18:1(9Z)/18:0); Phosphate; Pyrophosphate; Stearoyl-CoA; Water

## Description
Cardiolipin (CL) is an important component of the inner mitochondrial membrane where it constitutes about 20% of the total lipid composition. It is essential for the optimal function of numerous enzymes that are involved in mitochondrial energy metabolism (Wikipedia). Cardiolipin biosynthesis occurs mainly in the mitochondria, but there also exists an alternative synthesis route for CDP-diacylglycerol that takes place in the endoplasmic reticulum. This second route may supplement this pathway. All membrane-localized enzymes are coloured dark green in the image. First, dihydroxyacetone phosphate (or glycerone phosphate) from glycolysis is used by the cytosolic enzyme glycerol-3-phosphate dehydrogenase [NAD(+)] to synthesize sn-glycerol 3-phosphate. Second, the mitochondrial outer membrane enzyme glycerol-3-phosphate acyltransferase esterifies an acyl-group to the sn-1 position of sn-glycerol 3-phosphate to form 1-acyl-sn-glycerol 3-phosphate (lysophosphatidic acid or LPA). Third, the enzyme 1-acyl-sn-glycerol-3-phosphate acyltransferase converts LPA into phosphatidic acid (PA or 1,2-diacyl-sn-glycerol 3-phosphate) by esterifying an acyl-group to the sn-2 position of the glycerol backbone. PA is then transferred to the inner mitochondrial membrane to continue cardiolipin synthesis. Fourth, magnesium-dependent phosphatidate cytidylyltransferase catalyzes the conversion of PA into CDP-diacylglycerol. Fifth, CDP-diacylglycerol--glycerol-3-phosphate 3-phosphatidyltransferase synthesizes phosphatidylglycerophosphate (PGP). Sixth, phosphatidylglycerophosphatase and protein-tyrosine phosphatase dephosphorylates PGP to form phosphatidylglycerol (PG). Last, cardiolipin synthase catalyzes the synthesis of cardiolipin by transferring a phosphatidyl group from a second CDP-diacylglycerol to PG. It requires a divalent metal cation cofactor.